One subsystem of C3R12 (sirno/niche_expansion_data), a genome-scale metabolic model of an organism or community that the file does not name: 3 reactions and 4 genes.
The model file names no subsystems; reactions are grouped by the subsystem or pathway that their identifiers have in BiGG, VMH, KEGG or MetaCyc, so a group may be only a fragment of its pathway.

- Glycolate + O2 => Glyoxylate + Hydrogen peroxide in the cytosol. Glycolate oxidase (EC 1.1.3.15), encoded by SEED_fig_6666666_304729_peg_1883.
- Glyoxylate + H2O + NAD+ => 2 H+ + NADH + Oxalate in the cytosol. Glyoxylate oxidase, encoded by SEED_fig_6666666_304729_peg_1278 or SEED_fig_6666666_304729_peg_1955.
- Glycine + H2O + O2 => Glyoxylate + Hydrogen peroxide + Ammonium in the cytosol. Glycine oxidase (EC 1.4.3.19, 1.4.3.3), encoded by SEED_fig_6666666_304729_peg_2018.

Genes: SEED_fig_6666666_304729_peg_1278, SEED_fig_6666666_304729_peg_1955, SEED_fig_6666666_304729_peg_1883, SEED_fig_6666666_304729_peg_2018

Subsystem: Glyoxylate and dicarboxylate metabolism